KBase model GCF_000007385.1: Fructose and mannose metabolism
Organism: Xanthomonas oryzae pv. oryzae KACC 10331
4 reactions and 5 genes.
The model file names no subsystems; reactions are grouped by the subsystem or pathway that their identifiers have in BiGG, VMH, KEGG or MetaCyc, so a group may be only a fragment of its pathway.

reaction | equation | compartment | EC | gene rule | PMID
rxn01492_c0: ATP:D-fructose-1-phosphate 6-phosphotransferase | ATP + D-fructose-1-phosphate <-> ADP + H+ + D-fructose-1,6-bisphosphate | cytosol | 2.7.1.56 | XOO_RS13850 | -
rxn00975_c0: ATP:D-mannose 6-phosphotransferase | ATP + D-Mannose <-> ADP + H+ + D-mannose-6-phosphate | cytosol | 2.7.1.1, 2.7.1.7 | XOO_RS10115 | -
rxn01329_c0: D-Mannose 6-phosphate 1,6-phosphomutase | D-mannose-6-phosphate <-> D-Mannose1-phosphate | cytosol | 5.4.2.8 | XOO_RS02395 and XOO_RS03865 | -
rxn00640_c0: GDP:D-mannose-1-phosphate guanylyltransferase | GDP + D-Mannose1-phosphate <-> Phosphate + GDP-mannose | cytosol | 2.7.7.22 | XOO_RS03860 | -